Aminosugar metabolism in Subdoligranulum variabile DSM 15176
Subsystem of Subdoligranulum variabile DSM 15176 (cgj-tang/MAMBO_MCMC_run), a genome-scale metabolic model of Subdoligranulum variabile DSM 15176. It holds 4 reactions and 14 genes.
The model file names no subsystems; reactions are grouped by the subsystem or pathway that their identifiers have in BiGG, VMH, KEGG or MetaCyc, so a group may be only a fragment of its pathway.

1. beta-1,4-N-acetylmannosaminyltransferase, EC 2.4.1.187
   UDP-N-acetyl-D-mannosamine + Undecaprenyl diphospho N-acetyl-glucosamine ⇌ N-Acetyl-beta-D-mannosaminyl-1,4-N-acetyl-D- glucosaminyldiphosphoundecaprenol + H+ + UDP  (cytosol)
   Genes: 0000000.0.peg.4991 [g1109] or 0000000.0.peg.878 [g1110]

2. UDP-N-acetyl-D-glucosamine 2-epimerase (Hydrolysis), EC 5.1.3.14
   H2O + UDP-N-acetyl-alpha-D-glucosamine(2-) ⇌ N-acetyl-D-mannosamine + H+ + UDP  (cytosol)
   Genes: 0000000.0.peg.1227 [g1111] or 0000000.0.peg.1552 [g1112] or 0000000.0.peg.2910 [g1113] or 0000000.0.peg.4300 [g1114] or 0000000.0.peg.4605 [g1115] or 0000000.0.peg.5259 [g1116]

3. N-acetylneuraminate synthase, EC 2.5.1.56, 4.1.3.19
   N-acetyl-D-mannosamine + H2O + Phosphoenolpyruvate → N-acetylneuraminate + phosphate  (cytosol)
   Genes: 0000000.0.peg.1551 [g74] or 0000000.0.peg.4604 [g75]

4. UDP-N-acetylglucosamine 1-carboxyvinyltransferase (EC 2.5.1.7)
   Phosphoenolpyruvate + UDP-N-acetyl-alpha-D-glucosamine(2-) ⇌ phosphate + UDP-N-acetyl-3-O-(1-carboxyvinyl)-D-glucosamine  (cytosol)
   Genes: 0000000.0.peg.1167 [g1127] or 0000000.0.peg.401 [g1128] or 0000000.0.peg.4026 [g1129] or 0000000.0.peg.4121 [g1130]

Genes: 0000000.0.peg.1551, 0000000.0.peg.4604, 0000000.0.peg.4991, 0000000.0.peg.878, 0000000.0.peg.1227, 0000000.0.peg.1552, 0000000.0.peg.2910, 0000000.0.peg.4300, 0000000.0.peg.4605, 0000000.0.peg.5259, 0000000.0.peg.1167, 0000000.0.peg.401, 0000000.0.peg.4026, 0000000.0.peg.4121